EMBL GEMs Acetonema longum DSM 6540: Fatty acid activation
Organism: Acetonema longum DSM 6540
5 reactions and 2 genes.
The model file names no subsystems; reactions are grouped by the subsystem or pathway that their identifiers have in BiGG, VMH, KEGG or MetaCyc, so a group may be only a fragment of its pathway.

- ATP + CoA + Hexadecanoate (n-C16:0) → AMP + Palmitoyl-CoA (n-C16:0CoA) + Diphosphate in the cytosol. Fatty acid  CoA ligase  hexadecanoate (EC 6.2.1.3), encoded by WP_004091838.1 or WP_004573047.1.
- ATP + CoA + Hexadecenoate (n-C16:1) → AMP + Hexadecenoyl-CoA (n-C16:1CoA) + Diphosphate in the cytosol. Fatty acid  CoA ligase  hexadecenoate, encoded by WP_004091838.1 or WP_004573047.1.
- ATP + CoA + Octadecanoate (n-C18:0) → AMP + Diphosphate + Stearoyl-CoA (n-C18:0CoA) in the cytosol. Fatty acid  CoA ligase  octadecanoate (EC 6.2.1.3), encoded by WP_004091838.1.
- ATP + CoA + Octadecenoate (n-C18:1) → AMP + Octadecenoyl-CoA (n-C18:1CoA) + Diphosphate in the cytosol. Fatty acid  CoA ligase  octadecenoate, encoded by WP_004091838.1 or WP_004573047.1.
- ATP + CoA + Octanoate (n-C8:0) → AMP + Octanoyl-CoA (n-C8:0CoA) + Diphosphate in the cytosol. Fatty-acid--CoA ligase (octanoate) (EC 6.2.1.3), encoded by WP_004091838.1.